Arginine biosynthesis - Bifidobacterium catenulatum DSM 16992 = JCM 1194 = LMG 11043
KEGG pathway bcat00220
Organism: Bifidobacterium catenulatum DSM 16992 = JCM 1194 = LMG 11043 (Prokaryotes > Bacteria > Actinomycetota > Bifidobacterium)
Derived from the reference map by orthology, which does not show that the pathway is active here.
Class: Metabolism > Amino acid metabolism

Ornithine biosynthesis, glutamate => ornithine (module M00028, complete in this genome)
1) L-Glutamate => N-Acetyl-L-glutamate. Acetyl-CoA + L-Glutamate <=> CoA + N-Acetyl-L-glutamate (R00259, EC 2.3.1.1). Catalysed by glutamate N-acetyltransferase / amino-acid N-acetyltransferase: BBCT_1037; N-acetylglutamate synthase: BBCT_1674.
2) N-Acetyl-L-glutamate => N-Acetyl-L-glutamate 5-phosphate. ATP + N-Acetyl-L-glutamate <=> ADP + N-Acetyl-L-glutamate 5-phosphate (R02649, EC 2.7.2.8). Catalysed by acetylglutamate kinase: BBCT_1036.
3) N-Acetyl-L-glutamate 5-phosphate => N-Acetyl-L-glutamate 5-semialdehyde. N-Acetyl-L-glutamate 5-semialdehyde + Orthophosphate + NADP+ <=> N-Acetyl-L-glutamate 5-phosphate + NADPH + H+ (R03443, EC 1.2.1.38). Catalysed by N-acetyl-gamma-glutamyl-phosphate reductase: BBCT_1038.
4) N-Acetyl-L-glutamate 5-semialdehyde => N-Acetylornithine. N-Acetylornithine + 2-Oxoglutarate <=> N-Acetyl-L-glutamate 5-semialdehyde + L-Glutamate (R02283, EC 2.6.1.11). Catalysed by acetylornithine/N-succinyldiaminopimelate aminotransferase: BBCT_1035.
5) N-Acetylornithine <=> L-Ornithine. N-Acetylornithine + L-Glutamate <=> L-Ornithine + N-Acetyl-L-glutamate (R02282, EC 2.3.1.35). Catalysed by glutamate N-acetyltransferase / amino-acid N-acetyltransferase: BBCT_1037.

Arginine biosynthesis, ornithine => arginine (module M00844, complete in this genome)
1) Carbamoyl phosphate + L-Ornithine => L-Citrulline. Carbamoyl phosphate + L-Ornithine <=> Orthophosphate + L-Citrulline (R01398, EC 2.1.3.3). Catalysed by ornithine carbamoyltransferase: BBCT_1034.
2) L-Citrulline + L-Aspartate => N-(L-Arginino)succinate. ATP + L-Citrulline + L-Aspartate <=> AMP + Diphosphate + N-(L-Arginino)succinate (R01954, EC 6.3.4.5). Catalysed by argininosuccinate synthase: BBCT_1032.
3) N-(L-Arginino)succinate => L-Arginine + Fumarate. N-(L-Arginino)succinate <=> Fumarate + L-Arginine (R01086, EC 4.3.2.1). Catalysed by argininosuccinate lyase: BBCT_1031.

Ornithine-ammonia cycle (module M00978, partly present)
1) Ammonia => L-Glutamine. ATP + L-Glutamate + Ammonia <=> ADP + Orthophosphate + L-Glutamine (R00253, EC 6.3.1.2). Catalysed by glutamine synthetase: BBCT_1052, BBCT_1228.
2) L-Glutamine => Carbamoyl phosphate. 2 ATP + L-Glutamine + HCO3- + H2O <=> 2 ADP + Orthophosphate + L-Glutamate + Carbamoyl phosphate (R00575, EC 6.3.5.5). Catalysed by carbamoyl-phosphate synthase large subunit: BBCT_0538; carbamoyl-phosphate synthase small subunit: BBCT_0537.
3) Carbamoyl phosphate => L-Citrulline. Reaction R01398 (BBCT_1034), as in step 1 of module M00844.
4) L-Citrulline => N-(L-Arginino)succinate. Reaction R01954 (BBCT_1032), as in step 2 of module M00844.
5) N-(L-Arginino)succinate => L-Arginine. Reaction R01086 (BBCT_1031), as in step 3 of module M00844.
6) L-Arginine => CO2 + Ammonia. Reaction R13308. No gene is listed for this step.

Further reactions
- L-Glutamate <=> Ammonia. L-Glutamate + NADP+ + H2O <=> 2-Oxoglutarate + Ammonia + NADPH + H+ (R00248, EC 1.4.1.4). Catalysed by glutamate dehydrogenase (NADP+): BBCT_0008.
- L-Glutamine => Ammonia. L-Glutamine + H2O <=> L-Glutamate + Ammonia (R00256, EC 6.3.5.5). Catalysed by carbamoyl-phosphate synthase large subunit: BBCT_0538; carbamoyl-phosphate synthase small subunit: BBCT_0537.
- 2-Oxoglutarate => L-Glutamate. L-Alanine + 2-Oxoglutarate <=> Pyruvate + L-Glutamate (R00258, EC 2.6.1.2). Catalysed by alanine-synthesizing transaminase: BBCT_0939, BBCT_1067.
- 2-Oxoglutarate => L-Glutamate. L-Aspartate + 2-Oxoglutarate <=> Oxaloacetate + L-Glutamate (R00355, EC 2.6.1.1). Catalysed by aspartate aminotransferase: BBCT_0228; aspartate aminotransferase: BBCT_0174.

Compounds on the reference map, across all species
CO2; Ammonia; L-Glutamate; 2-Oxoglutarate; L-Aspartate; L-Arginine; L-Glutamine; L-Ornithine; Urea; Fumarate; Carbamoyl phosphate; L-Citrulline; N-Acetylornithine; N-Acetyl-L-glutamate; Urea-1-carboxylate; N-Acetyl-L-glutamate 5-semialdehyde; N-(L-Arginino)succinate; N-Acetyl-L-glutamate 5-phosphate; N-Acetyl-L-citrulline; LysW-L-glutamate; LysW-L-glutamyl 5-phosphate; LysW-L-glutamate 5-semialdehyde; LysW-L-ornithine

Modules complete in this genome
- Ornithine biosynthesis, glutamate => ornithine (M00028)
- Arginine biosynthesis, ornithine => arginine (M00844)

Related pathways
- Citrate cycle (TCA cycle); Pyrimidine metabolism; Alanine, aspartate and glutamate metabolism; Arginine and proline metabolism; D-Amino acid metabolism; Nitrogen metabolism
